Cardiolipin Biosynthesis CL(13:0/18:2(9Z,11Z)/22:0/22:0) (SMP0270036)

Organism: Mus musculus
Category: Metabolite Pathway / Metabolic

Summary
Cardiolipin (CL) is an important component of the inner mitochondrial membrane where it constitutes about 20% of the total lipid composition. It is essential for the optimal function of numerous enzymes that are involved in mitochondrial energy metabolism (Wikipedia). Cardiolipin biosynthesis occurs mainly in the mitochondria, but there also exists an alternative synthesis route for CDP-diacylglycerol that takes place in the endoplasmic reticulum. This second route may supplement this pathway. All membrane-localized enzymes are coloured dark green in the image. First, dihydroxyacetone phosphate (or glycerone phosphate) from glycolysis is used by the cytosolic enzyme glycerol-3-phosphate dehydrogenase [NAD(+)] to synthesize sn-glycerol 3-phosphate. Second, the mitochondrial outer membrane enzyme glycerol-3-phosphate acyltransferase esterifies an acyl-group to the sn-1 position of sn-glycerol 3-phosphate to form 1-acyl-sn-glycerol 3-phosphate (lysophosphatidic acid or LPA). Third, the enzyme 1-acyl-sn-glycerol-3-phosphate acyltransferase converts LPA into phosphatidic acid (PA or 1,2-diacyl-sn-glycerol 3-phosphate) by esterifying an acyl-group to the sn-2 position of the glycerol backbone. PA is then transferred to the inner mitochondrial membrane to continue cardiolipin synthesis. Fourth, magnesium-dependent phosphatidate cytidylyltransferase catalyzes the conversion of PA into CDP-diacylglycerol. Fifth, CDP-diacylglycerol--glycerol-3-phosphate 3-phosphatidyltransferase synthesizes phosphatidylglycerophosphate (PGP). Sixth, phosphatidylglycerophosphatase and protein-tyrosine phosphatase dephosphorylates PGP to form phosphatidylglycerol (PG). Last, cardiolipin synthase catalyzes the synthesis of cardiolipin by transferring a phosphatidyl group from a second CDP-diacylglycerol to PG. It requires a divalent metal cation cofactor.

References
PMID 3027100, PMID 3755721, PMID 3015943, PMID 1721057, PMID 16682971, PMID 16141072